# Biosynthesis of secondary metabolites - Candidatus Nanopusillus acidilobi
KEGG pathway naa01110
Organism: Candidatus Nanopusillus acidilobi (Prokaryotes > Archaea > Nanobdellota > Nanopusillus)
Derived from the reference map by orthology, which does not show that the pathway is active here.
Only part of this genome's gene assignments is listed here.
Class: Pathway map

Reactions:
L-Glutamate <=> L-Glutamyl-tRNA(Glu). tRNA(Glu) + L-Glutamate + ATP <=> L-Glutamyl-tRNA(Glu) + Diphosphate + AMP (R05578, EC 6.1.1.17). Catalysed by glutamyl-tRNA synthetase: Nps_02855.
D-Fructose 6-phosphate <=> D-Mannose 6-phosphate. D-Mannose 6-phosphate <=> D-Fructose 6-phosphate (R00772, EC 5.3.1.8). Catalysed by glucose/mannose-6-phosphate isomerase: Nps_02535.
D-Mannose 1-phosphate <=> GDP-mannose. GTP + D-Mannose 1-phosphate <=> Diphosphate + GDP-mannose (R00885, EC 2.7.7.13). Catalysed by mannose-1-phosphate guanylyltransferase: Nps_01670.
cis-beta-D-Glucosyl-2-hydroxycinnamate <=> cis-2-Hydroxycinnamate. cis-beta-D-Glucosyl-2-hydroxycinnamate + H2O <=> cis-2-Hydroxycinnamate + D-Glucose (R04998, EC 3.2.1.21). Catalysed by beta-glucosidase: Nps_01800.
Pyruvate <=> Phosphoenolpyruvate. ATP + Pyruvate + H2O <=> AMP + Phosphoenolpyruvate + Orthophosphate (R00199, EC 2.7.9.2). Catalysed by pyruvate, water dikinase: Nps_02680.
Pyruvate <=> Phosphoenolpyruvate. ATP + Pyruvate <=> ADP + Phosphoenolpyruvate (R00200, EC 2.7.1.40). Catalysed by pyruvate kinase: Nps_01700.
Pyruvate <=> Acetyl-CoA. 2 Reduced ferredoxin + Acetyl-CoA + CO2 + 2 H+ <=> 2 Oxidized ferredoxin + Pyruvate + CoA (R01196, EC 1.2.7.11). Catalysed by 2-oxoglutarate/2-oxoacid ferredoxin oxidoreductase subunit alpha: Nps_01625; 2-oxoglutarate/2-oxoacid ferredoxin oxidoreductase subunit beta: Nps_01770.
2-Oxoglutarate <=> Succinyl-CoA. 2 Reduced ferredoxin + Succinyl-CoA + CO2 + 2 H+ <=> 2 Oxidized ferredoxin + 2-Oxoglutarate + CoA (R01197, EC 1.2.7.11, 1.2.7.3). Catalysed by 2-oxoglutarate/2-oxoacid ferredoxin oxidoreductase subunit alpha: Nps_01625; 2-oxoglutarate/2-oxoacid ferredoxin oxidoreductase subunit beta: Nps_01770.
2-Phospho-D-glycerate <=> Phosphoenolpyruvate. 2-Phospho-D-glycerate <=> Phosphoenolpyruvate + H2O (R00658, EC 4.2.1.11). Catalysed by enolase 1/2/3: Nps_01850.
2-Phospho-D-glycerate <=> 3-Phospho-D-glycerate (R01518, EC 5.4.2.11, 5.4.2.12). Catalysed by 2,3-bisphosphoglycerate-dependent phosphoglycerate mutase: Nps_01605; 2,3-bisphosphoglycerate-independent phosphoglycerate mutase: Nps_03375.
ADP <=> ATP. ATP + NDP <=> ADP + Nucleoside triphosphate (R00331, EC 2.7.4.6). Catalysed by nucleoside-diphosphate kinase: Nps_01930.
D-Fructose 1,6-bisphosphate <=> Glycerone phosphate + D-Glyceraldehyde 3-phosphate (R01068, EC 4.1.2.13). Catalysed by fructose 1,6-bisphosphate aldolase/phosphatase: Nps_00275.
D-Glyceraldehyde 3-phosphate <=> Glycerone phosphate (R01015, EC 5.3.1.1). Catalysed by triosephosphate isomerase (TIM): Nps_02460.
D-Fructose 6-phosphate <=> D-Fructose 1,6-bisphosphate. D-Fructose 1,6-bisphosphate + H2O <=> D-Fructose 6-phosphate + Orthophosphate (R00762, EC 3.1.3.11). Catalysed by fructose 1,6-bisphosphate aldolase/phosphatase: Nps_00275.
L-Arginine <=> Agmatine. L-Arginine <=> Agmatine + CO2 (R00566, EC 4.1.1.19). Catalysed by arginine decarboxylase: Nps_00585.
Agmatine <=> Putrescine. Agmatine + H2O <=> Putrescine + Urea (R01157, EC 3.5.3.11). Catalysed by agmatinase: Nps_00460.
alpha-D-Glucose 6-phosphate <=> beta-D-Glucose 6-phosphate (R02739, EC 5.3.1.9). Catalysed by glucose/mannose-6-phosphate isomerase: Nps_02535.
alpha-D-Glucose 6-phosphate <=> beta-D-Fructose 6-phosphate (R02740, EC 5.3.1.9). Catalysed by glucose/mannose-6-phosphate isomerase: Nps_02535.
alpha-D-Glucose 6-phosphate <=> D-Fructose 6-phosphate (R13199, EC 5.3.1.9). Catalysed by glucose/mannose-6-phosphate isomerase: Nps_02535.
D-Glucose 6-phosphate <=> D-Fructose 6-phosphate (R00771, EC 5.3.1.9). Catalysed by glucose/mannose-6-phosphate isomerase: Nps_02535.
Starch <=> D-Glucose 1-phosphate. Starch + Orthophosphate <=> Amylose + D-Glucose 1-phosphate (R02111, EC 2.4.1.1). Catalysed by glycogen phosphorylase: Nps_03060.
Starch <=> Maltose + Dextrin. Starch <=> Dextrin + Maltose (R02112, EC 3.2.1.1). Catalysed by alpha-amylase: Nps_00370.
Maltodextrin <=> Maltose. Maltodextrin + H2O <=> Maltose (R11262, EC 3.2.1.1). Catalysed by alpha-amylase: Nps_00370.
AMP <=> ADP. ATP + AMP <=> 2 ADP (R00127, EC 2.7.4.3). Catalysed by adenylate kinase: Nps_02190; adenylate kinase: Nps_01150.
Prunasin <=> Mandelonitrile. Prunasin + H2O <=> Mandelonitrile + D-Glucose (R02558, EC 3.2.1.21). Catalysed by beta-glucosidase: Nps_01800.
Prunasin <=> Amygdalin. Prunasin + D-Glucose <=> Amygdalin + H2O (R02985, EC 3.2.1.21). Catalysed by beta-glucosidase: Nps_01800.
UDP-glucose <=> Amylose. UDP-glucose + Amylose <=> UDP + Amylose (R00292, EC 2.4.1.11). Catalysed by glycogen synthase: Nps_00385.
